Phosphatidylethanolamine Biosynthesis PE(22:0/PGE2) (SMP0127575, PW129194)

Organism: Homo sapiens
Category: Metabolite Pathway / Metabolic

Summary:
Phosphatidylethanolamines (PE) are a class of phospholipids that incorporate a phosphoric acid headgroup into a diacylglycerol backbone. They are the second most abundant phospholipid in eukaryotic cell membranes, and contrary to phosphatidylcholine, it is concentrated with phosphatidylserine in the cell membrane's inner leaflet. In Homo sapiens, there exist two phosphatidylethanolamine biosynthesis pathways. In the visualization, all enzymes that are dark green in colour are membrane-localized. The first pathway synthesizes phosphatidylethanolamine from ethanolamine via the Kennedy pathway. First, the cytosol-localized enzyme choline/ethanolamine kinase catalyzes the conversion of choline into phosphocholine. Second, choline-phosphate cytidylyltransferase, localized to the endoplasmic reticulum membrane, catalyzes the conversion of phosphocholine to CDP-choline. Last, choline/ethanolaminephosphotransferase catalyzes phosphatidylcholine biosynthesis from CDP-choline. It requires either magnesium or manganese ions as cofactors. Phosphatidylethanolamine is also synthesized from phosphatidylserine at the mitochondrial inner membrane by phosphatidylserine decarboxylase. Phosphatidylserine, itself, is synthesized using a base-exchange reaction with phosphatidylcholine. This reaction is catalyzed by phosphatidylserine synthase which is located in the endoplasmic reticulum membrane.

Reactions among these elements:
1. Ethanolamine + Adenosine triphosphate => O-Phosphoethanolamine + Adenosine diphosphate + Hydrogen Ion; enzyme: Choline/ethanolamine kinase (CHKA)
2. Cytidine triphosphate + O-Phosphoethanolamine => Pyrophosphate + CDP-ethanolamine; enzyme: Ethanolamine-phosphate cytidylyltransferase (PCYT2)

Proteins:
Choline/ethanolamine kinase (CHKB, Q9Y259); Ethanolamine-phosphate cytidylyltransferase (PCYT2, Q99447); PhosphatidylSerine SYnthase; Choline/EthanolaminePhosphoTransferase

Genes in the diagram:
CHKA, PTDSS1, PISD, CEPT1

Metabolites:
Adenosine diphosphate; Adenosine triphosphate; Carbon dioxide; CDP-ethanolamine; Choline; Cytidine monophosphate; Cytidine triphosphate; Ethanolamine; Hydrogen Ion; L-Serine; O-Phosphoethanolamine; Phosphatidylcholine; Pyrophosphate

References:
PMID 22791820, PMID 10893425, PMID 19915674, PMID 1618328, PMID 16554811, PMID 15489334, PMID 9083101, PMID 14702039